One subsystem of 423212.4 (emmamglass/PATHGENN), a genome-scale metabolic model of Legionella pneumophila 2300/99 Alcoy: 21 reactions and 34 genes.
The model file names no subsystems; reactions are grouped by the subsystem or pathway that their identifiers have in BiGG, VMH, KEGG or MetaCyc, so a group may be only a fragment of its pathway.
Identifiers like nfa:NFA_41970 are KEGG genes, often of other species, which seem to stand in for this genome's matching genes.

- CoA + (5Z)-7-carboxy-3-oxohept-5-enoyl-CoA <=> Acetyl-CoA + 5-Carboxy-2-pentenoyl-CoA in the cytosol. 3-oxo-5,6-dehydrosuberyl-CoA thiolase (EC 2.3.1.16), encoded by nfa:NFA_41970.
- Acetyl-CoA + Succinyl-CoA <=> 3-Oxoadipyl-CoA + CoA in the cytosol. Succinyl-CoA:acetyl-CoA C-acyltransferase (EC 2.3.1.-, 2.3.1.16, 2.3.1.174), encoded by lpn:lpg1353.
- NAD + (3S)-3-Hydroxyadipyl-CoA <=> NADH + H+ + 3-Oxoadipyl-CoA in the cytosol. 3-Hydroxyadipyl-Coa Dehydrogenase (EC 1.1.1.157, 1.1.1.35), encoded by lpc:LPC_1415 or lpc:LPC_1023.
- (3S)-3-Hydroxyadipyl-CoA <=> H2O + 5-Carboxy-2-pentenoyl-CoA in the cytosol. 2,3-Dehydroadipyl-Coa Hydratase (EC 4.2.1.17), encoded by lpm:LP6_0860 or dex:HWD60_13890 or lpc:LPC_1023.
- 2-Oxepin-2(3H)-ylideneacetyl-CoA => 2-(1,2-Epoxy-1,2-dihydrophenyl)acetyl-CoA in the cytosol. 2-(1,2-Epoxy-1,2-Dihydrophenyl)Acetyl-Coa Isomerase (EC 5.3.3.18), encoded by nfa:NFA_41970.
- S-Adenosyl-L-methionine + Caffeoyl-CoA <=> S-Adenosyl-homocysteine + Feruloyl-CoA + H+ in the cytosol. Caffeoyl-CoA O-methyltransferase (EC 2.1.1.104), encoded by npu:Npun_R3683.
- (E)-Cinnamate + NADH + H+ <=> Phenylpropanoate + NAD in the cytosol. Phenylpropanoate:NAD+ delta2-oxidoreductase (EC 1.3.1.31), encoded by cck:Ccar_03860.
- NADH + O2 + H+ + Phenylpropanoate => cis-3-(3-carboxyethyl)-3,5-cyclohexadiene-1,2-diol + NAD in the cytosol. 3-phenylpropanoate,NADH:oxygen oxidoreductase (2,3-hydroxylating) (EC 1.14.12.19), encoded by mhd:Marky_1898 or sauo:BV401_13670.
- Pyruvate + Acetaldehyde <=> 4-Hydroxy-2-oxovalerate in the cytosol. 4-Hydroxy-2-Oxopentanoate Pyruvate-Lyase (Acetaldehyde-Forming) (EC 4.1.3.39), encoded by lpp:lpp2735.
- NADH + O2 + H+ + (E)-Cinnamate => cis-3-(3-Carboxyethenyl)-3,5-cyclohexadiene-1,2-diol + NAD in the cytosol. trans-Cinnamate,NADH:oxygen oxidoreductase (2,3-hydroxylating) (EC 1.14.12.19), encoded by mhd:Marky_1898 or sauo:BV401_13670.
- Dihydro-3-coumaric acid + NADH + O2 + H+ => 2,3-Dihydroxyphenylpropanoate + H2O + NAD in the cytosol. 3-(3-Hydroxyphenyl)Propanoate,Nadh:Oxygen Oxidoreductase (2-Hydroxylating) (EC 1.14.13.127), encoded by bba:Bd1456.
- 3-Coumaric acid + NADH + O2 + H+ => 2,3-dihydroxicinnamic acid + H2O + NAD in the cytosol. (2E)-3-(3-Hydroxyphenyl)Prop-2-Enoate,Nadh:Oxygen Oxidoreductase (2-Hydroxylating) (EC 1.14.13.127), encoded by bba:Bd1456.
- Phenethylamine + H2O + O2 => alpha-Tolualdehyde + NH3 + H2O2 in the cytosol. Aminephen-Rxn.P (EC 1.4.3.21, 1.4.3.4, 1.4.3.6), encoded by lpc:LPC_3213.
- Phenylpyruvate + L-Glutamate <=> L-Phenylalanine + 2-Oxoglutarate in the cytosol. Phenylalanine Transaminase (EC 2.6.1.1, 2.6.1.5, 2.6.1.57), encoded by lpc:LPC_0665 or lpc:LPC_1936 or mdv:C5Q96_00430 or lpn:lpg0070 or lpc:LPC_1481.
- D-Phenylalanine + 2-Oxoglutarate <=> Phenylpyruvate + D-Glutamate in the cytosol. D-Phenylalanine:2-oxoglutarate aminotransferase (EC 2.6.1.21), encoded by lpc:LPC_0929.
- O2 + Phenylpyruvate => 2-Hydroxyphenylacetate + CO2 in the cytosol. Phenylpyruvate Dioxygenase (EC 1.13.11.27), encoded by lpc:LPC_1747.
- O2 + L-Phenylalanine => H2O + CO2 + 2-Phenylacetamide in the cytosol. L-Phenylalanine:Oxygen Oxidoreductase (Decarboxylating) (EC 1.11.1.21, 1.11.1.7, 1.13.12.9), encoded by lpc:LPC_0271 or lpc:LPC_2090.
- 2-Phenylacetamide + H2O + H+ <=> NH3 + PACT in the cytosol. 2-phenylacetamide amidohydrolase (EC 3.5.1.4), encoded by lagg:B0E33_10030 or lpc:LPC_1824 or lpc:LPC_3137 or vei:Veis_0353.
- PACT + ATP + CoA => Phenylacetyl-CoA + PPi + AMP + 2 H+ in the cytosol. Phenylacetate-Coa Ligase (EC 6.2.1.30), encoded by dalk:DSCA_28400 or dba:Dbac_1405 or eah:FA04_09495 or dov:DSCO28_35770 or hau:Haur_0374 or lpa:lpa_02877.
- NADPH + O2 + H+ + Phenylacetyl-CoA => H2O + NADP + 2-(1,2-Epoxy-1,2-dihydrophenyl)acetyl-CoA in the cytosol. Phenylacetyl-Coa:Oxygen Oxidoreductase (1,2-Epoxidizing) (EC 1.14.13.149), encoded by pof:GS400_12190.
- Tetrahydrobiopterin + O2 + L-Phenylalanine => Dihydrobiopterin + H2O + L-Tyrosine in the cytosol. L-Phenylalanine,Tetrahydrobiopterin:Oxygen Oxidoreductase (4-Hydroxylating) (EC 1.14.16.1), encoded by lpa:lpa_03875.

Subsystem: Phenylalanine metabolism